Cardiolipin Biosynthesis CL(14:0/18:0/18:1(9Z)/18:2(9Z,12Z)) (SMP0096705, PW097728)

Organism: Drosophila melanogaster
Category: Metabolite Pathway / Metabolic

Description:
Cardiolipin (CL) is an important component of the inner mitochondrial membrane where it constitutes about 20% of the total lipid composition. It is essential for the optimal function of numerous enzymes that are involved in mitochondrial energy metabolism (Wikipedia). Cardiolipin biosynthesis occurs mainly in the mitochondria, but there also exists an alternative synthesis route for CDP-diacylglycerol that takes place in the endoplasmic reticulum. This second route may supplement this pathway. All membrane-localized enzymes are coloured dark green in the image. First, dihydroxyacetone phosphate (or glycerone phosphate) from glycolysis is used by the cytosolic enzyme glycerol-3-phosphate dehydrogenase [NAD(+)] to synthesize sn-glycerol 3-phosphate. Second, the mitochondrial outer membrane enzyme glycerol-3-phosphate acyltransferase esterifies an acyl-group to the sn-1 position of sn-glycerol 3-phosphate to form 1-acyl-sn-glycerol 3-phosphate (lysophosphatidic acid or LPA). Third, the enzyme 1-acyl-sn-glycerol-3-phosphate acyltransferase converts LPA into phosphatidic acid (PA or 1,2-diacyl-sn-glycerol 3-phosphate) by esterifying an acyl-group to the sn-2 position of the glycerol backbone. PA is then transferred to the inner mitochondrial membrane to continue cardiolipin synthesis. Fourth, magnesium-dependent phosphatidate cytidylyltransferase catalyzes the conversion of PA into CDP-diacylglycerol. Fifth, CDP-diacylglycerol--glycerol-3-phosphate 3-phosphatidyltransferase synthesizes phosphatidylglycerophosphate (PGP). Sixth, phosphatidylglycerophosphatase and protein-tyrosine phosphatase dephosphorylates PGP to form phosphatidylglycerol (PG). Last, cardiolipin synthase catalyzes the synthesis of cardiolipin by transferring a phosphatidyl group from a second CDP-diacylglycerol to PG. It requires a divalent metal cation cofactor.

Proteins:
Phosphatidate cytidylyltransferase (CdsA-RA, B6IDT4); BcDNA.GH07066 (mino, Q9Y137); 1-acyl-sn-glycerol-3-phosphate acyltransferase (Agpat1, Q9VYJ4); Glycerol-3-phosphate dehydrogenase [NAD(+)], cytoplasmic (Gpdh, Q9VML0); CDP-diacylglycerol--glycerol-3-phosphate 3-phosphatidyltransferase (PL D, Q9VE36); Phosphatidylglycerophosphatase and protein-tyrosine phosphatase 1 (PTPMT1, Q9VCI6); Probable cardiolipin synthase (CMP-forming) (CLS, Q9VBN4)

Metabolites:
CDP-DG(14:0/18:0); CDP-DG(18:1(9Z)/18:2(9Z,12Z)); CL(14:0/18:0/18:1(9Z)/18:2(9Z,12Z)); Coenzyme A; Cytidine monophosphate; Cytidine triphosphate; Dihydroxyacetone phosphate; Glycerol 3-phosphate; Hydrogen Ion; LPA(14:0/0:0); NAD; NADH; PA(14:0/18:0); PG(14:0/18:0); PGP(14:0/18:0); Phosphate; Pyrophosphate; Stearoyl-CoA; Tetradecanoyl-CoA; Water

Steps:
1. NADH + Dihydroxyacetone phosphate + Hydrogen Ion => NAD + Glycerol 3-phosphate; catalyst: Glycerol-3-phosphate dehydrogenase [NAD(+)], cytoplasmic (Gpdh)
2. Tetradecanoyl-CoA + Glycerol 3-phosphate => Coenzyme A + LPA(14:0/0:0); catalyst: BcDNA.GH07066 (mino)
3. Stearoyl-CoA + LPA(14:0/0:0) => Coenzyme A + PA(14:0/18:0); catalyst: 1-acyl-sn-glycerol-3-phosphate acyltransferase (Agpat1)
4. Transport: PA(14:0/18:0) [Mitochondrial Outer Membrane] => PA(14:0/18:0) [Mitochondrial Inner Membrane]
5. Cytidine triphosphate + PA(14:0/18:0) => CDP-DG(14:0/18:0) + Pyrophosphate; catalyst: Phosphatidate cytidylyltransferase (CdsA-RA); EC 2.7.7.41
6. CDP-DG(14:0/18:0) + Glycerol 3-phosphate => Cytidine monophosphate + PGP(14:0/18:0); catalyst: CDP-diacylglycerol--glycerol-3-phosphate 3-phosphatidyltransferase (PL D); EC 2.7.8.5
7. Water + PGP(14:0/18:0) => PG(14:0/18:0) + Phosphate; catalyst: Phosphatidylglycerophosphatase and protein-tyrosine phosphatase 1 (PTPMT1)
8. CDP-DG(18:1(9Z)/18:2(9Z,12Z)) + PG(14:0/18:0) => Cytidine monophosphate + CL(14:0/18:0/18:1(9Z)/18:2(9Z,12Z)); catalyst: Probable cardiolipin synthase (CMP-forming) (CLS)

Linked pathways:
Glycolysis via Dihydroxyacetone phosphate

References:
PMID 21676256, PMID 22409430, PMID 21985965, PMID 10731132, PMID 12537568, PMID 12537572